Pathway: Degradation of aromatic compounds - Photorhabdus luminescens
KEGG pathway plui01220
Organism: Photorhabdus luminescens (Prokaryotes > Bacteria > Enterobacteria > Photorhabdus)
Projected from a reference pathway through KEGG orthologs, so not all of it need apply to this organism.
Class: Pathway map

Microorganisms are known to be capable of degrading diverse chemical substances including man-made chemicals in the environment that are mostly aromatic compounds. This diagram illustrates combination patterns of reaction modules for biodegradation of aromatic compounds, consisting of three main types of ring dihydroxylation modules, followed by meta- or ortho-cleavage modules, together with an optional preprocessing module for converting methyl group to carboxyl group on the aromatic ring.

Homoprotocatechuate degradation, homoprotocatechuate => 2-oxohept-3-enedioate (module M00533, complete in this genome):
1. 3,4-Dihydroxyphenylacetate => 2-Hydroxy-5-carboxymethylmuconate semialdehyde. 3,4-Dihydroxyphenylacetate + Oxygen <=> 2-Hydroxy-5-carboxymethylmuconate semialdehyde (R03303, EC 1.13.11.15). Catalysed by 3,4-dihydroxyphenylacetate 2,3-dioxygenase: hpaD (CE143_05295).
2. 2-Hydroxy-5-carboxymethylmuconate semialdehyde => 5-Carboxymethyl-2-hydroxymuconate. 2-Hydroxy-5-carboxymethylmuconate semialdehyde + NAD+ + H2O <=> 5-Carboxymethyl-2-hydroxymuconate + NADH + H+ (R04418, EC 1.2.1.60). Catalysed by 5-carboxymethyl-2-hydroxymuconic-semialdehyde dehydrogenase: hpaE (CE143_05300).
3. 5-Carboxymethyl-2-hydroxymuconate <=> 5-Carboxy-2-oxohept-3-enedioate (R04379, EC 5.3.3.10). Catalysed by 5-carboxymethyl-2-hydroxymuconate isomerase: CE143_05290.
4. 5-Carboxy-2-oxohept-3-enedioate => 2-Hydroxyhepta-2,4-dienedioate. 5-Carboxy-2-oxohept-3-enedioate <=> 2-Hydroxyhepta-2,4-dienedioate + CO2 (R04380, EC 4.1.1.68). Catalysed by 5-oxopent-3-ene-1,2,5-tricarboxylate decarboxylase / 2-hydroxyhepta-2,4-diene-1,7-dioate isomerase: CE143_05305, CE143_05310.
5. 2-Hydroxyhepta-2,4-dienedioate => 2-Oxohept-3-enedioate. 2-Oxohept-3-enedioate <=> 2-Hydroxyhepta-2,4-dienedioate (R04134, EC 5.3.3.-). Catalysed by 5-oxopent-3-ene-1,2,5-tricarboxylate decarboxylase / 2-hydroxyhepta-2,4-diene-1,7-dioate isomerase: CE143_05305, CE143_05310.

Trans-cinnamate degradation, trans-cinnamate => acetyl-CoA (module M00545, partly present):
1. trans-Cinnamate => cis-3-(3-Carboxyethenyl)-3,5-cyclohexadiene-1,2-diol. trans-Cinnamate + Oxygen + NADH + H+ <=> cis-3-(3-Carboxyethenyl)-3,5-cyclohexadiene-1,2-diol + NAD+ (R06783, EC 1.14.12.19). Catalysed by 3-phenylpropionate/trans-cinnamate dioxygenase ferredoxin reductase component: CE143_11305; 3-phenylpropionate/trans-cinnamate dioxygenase subunit alpha: CE143_11280; 3-phenylpropionate/trans-cinnamate dioxygenase subunit beta: CE143_11285; 3-phenylpropionate/trans-cinnamate dioxygenase ferredoxin component: CE143_11290.
2. cis-3-(3-Carboxyethenyl)-3,5-cyclohexadiene-1,2-diol => trans-2,3-Dihydroxycinnamate. cis-3-(3-Carboxyethenyl)-3,5-cyclohexadiene-1,2-diol + NAD+ <=> trans-2,3-Dihydroxycinnamate + NADH + H+ (R06785, EC 1.3.1.87). Catalysed by 2,3-dihydroxy-2,3-dihydrophenylpropionate dehydrogenase: CE143_11295.
3. From the substrate of step 1: trans-Cinnamate => trans-3-Hydroxycinnamate. Reaction R06781. No gene is listed for this step.
4. trans-3-Hydroxycinnamate => trans-2,3-Dihydroxycinnamate. trans-3-Hydroxycinnamate + Oxygen + NADH + H+ <=> trans-2,3-Dihydroxycinnamate + H2O + NAD+ (R06787, EC 1.14.13.127). Catalysed by 3-(3-hydroxy-phenyl)propionate hydroxylase: CE143_07305.
5. trans-2,3-Dihydroxycinnamate => 2-Hydroxy-6-ketononatrienedioate. trans-2,3-Dihydroxycinnamate + Oxygen <=> 2-Hydroxy-6-ketononatrienedioate (R06788, EC 1.13.11.16). Catalysed by 2,3-dihydroxyphenylpropionate 1,2-dioxygenase: CE143_11300.
6. 2-Hydroxy-6-ketononatrienedioate => 2-Hydroxy-2,4-pentadienoate. 2-Hydroxy-6-ketononatrienedioate + H2O <=> 2-Hydroxy-2,4-pentadienoate + Fumarate (R06789, EC 3.7.1.14). Catalysed by 2-hydroxy-6-oxonona-2,4-dienedioate hydrolase: CE143_11270.
7. 2-Hydroxy-2,4-pentadienoate => 4-Hydroxy-2-oxopentanoate. 2-Hydroxy-2,4-pentadienoate + H2O <=> 4-Hydroxy-2-oxopentanoate (R02601, EC 4.2.1.80). Catalysed by 2-oxopent-4-enoate/cis-2-oxohex-4-enoate hydratase: CE143_11265.
8. 4-Hydroxy-2-oxopentanoate => Acetaldehyde. Reaction R00750. No gene is listed for this step.
9. Acetaldehyde => Acetyl-CoA. Acetaldehyde + CoA + NAD+ <=> Acetyl-CoA + NADH + H+ (R00228, EC 1.2.1.10). Catalysed by acetaldehyde dehydrogenase / alcohol dehydrogenase: CE143_12625.

Further reactions:
2-Hydroxymuconate <=> gamma-Oxalocrotonate (R03966, EC 5.3.2.6). Catalysed by 4-oxalocrotonate tautomerase: CE143_01445.
2-Hydroxy-5-methyl-cis,cis-muconate <=> 2-Oxo-5-methyl-cis-muconate (R05389, EC 5.3.2.6). Catalysed by 4-oxalocrotonate tautomerase: CE143_01445.
2-Hydroxy-cis-hex-2,4-dienoate => 4-Hydroxy-2-oxohexanoic acid. 2-Hydroxy-cis-hex-2,4-dienoate + H2O <=> 4-Hydroxy-2-oxohexanoic acid (R05864, EC 4.2.1.132). Catalysed by 2-oxopent-4-enoate/cis-2-oxohex-4-enoate hydratase: CE143_11265.
Succinate + 2-Hydroxy-2,4-pentadienoate => 2-Hydroxy-6-oxonona-2,4-diene-1,9-dioate. 2-Hydroxy-2,4-pentadienoate + Succinate <=> 2-Hydroxy-6-oxonona-2,4-diene-1,9-dioate + H2O (R02603, EC 3.7.1.14). Catalysed by 2-hydroxy-6-oxonona-2,4-dienedioate hydrolase: CE143_11270.
Phenol => 4-Hydroxybenzoate. 4-Hydroxybenzoate <=> Phenol + CO2 (R01238, EC 4.1.1.61). Catalysed by flavin prenyltransferase: CE143_16310.
4-Hydroxyphenylacetate => 3,4-Dihydroxyphenylacetate. 4-Hydroxyphenylacetate + Oxygen + NADH + H+ <=> 3,4-Dihydroxyphenylacetate + NAD+ + H2O (R02698, EC 1.14.14.9). Catalysed by 4-hydroxyphenylacetate 3-monooxygenase: CE143_01060, CE143_02970, hpaB (CE143_05210); flavin reductase (NADH): hpaC (CE143_05205).
2,4-Dichlorophenol => 3,5-Dichlorocatechol. 2,4-Dichlorophenol + Oxygen + NADPH + H+ <=> 3,5-Dichlorocatechol + NADP+ + H2O (R03997, EC 1.14.13.20). Catalysed by 2,4-dichlorophenol 6-monooxygenase: CE143_03060.
4-Chlorophenol => 4-Chlorocatechol. 4-Chlorophenol + Oxygen + NADPH + H+ <=> 4-Chlorocatechol + NADP+ + H2O (R05441, EC 1.14.13.20). Catalysed by 2,4-dichlorophenol 6-monooxygenase: CE143_03060.
3-(3-Hydroxyphenyl)propanoic acid => 3-(2,3-Dihydroxyphenyl)propanoate. 3-(3-Hydroxyphenyl)propanoic acid + Oxygen + NADH + H+ <=> 3-(2,3-Dihydroxyphenyl)propanoate + H2O + NAD+ (R06786, EC 1.14.13.127). Catalysed by 3-(3-hydroxy-phenyl)propionate hydroxylase: CE143_07305.
3-(2,3-Dihydroxyphenyl)propanoate => 2-Hydroxy-6-oxonona-2,4-diene-1,9-dioate. 3-(2,3-Dihydroxyphenyl)propanoate + Oxygen <=> 2-Hydroxy-6-oxonona-2,4-diene-1,9-dioate (R04376, EC 1.13.11.16). Catalysed by 2,3-dihydroxyphenylpropionate 1,2-dioxygenase: CE143_11300.
Phenylpropanoate => cis-3-(Carboxy-ethyl)-3,5-cyclo-hexadiene-1,2-diol. Phenylpropanoate + Oxygen + NADH + H+ <=> cis-3-(Carboxy-ethyl)-3,5-cyclo-hexadiene-1,2-diol + NAD+ (R06782, EC 1.14.12.19). Catalysed by 3-phenylpropionate/trans-cinnamate dioxygenase ferredoxin reductase component: CE143_11305; 3-phenylpropionate/trans-cinnamate dioxygenase subunit alpha: CE143_11280; 3-phenylpropionate/trans-cinnamate dioxygenase subunit beta: CE143_11285; 3-phenylpropionate/trans-cinnamate dioxygenase ferredoxin component: CE143_11290.
cis-3-(Carboxy-ethyl)-3,5-cyclo-hexadiene-1,2-diol => 3-(2,3-Dihydroxyphenyl)propanoate. cis-3-(Carboxy-ethyl)-3,5-cyclo-hexadiene-1,2-diol + NAD+ <=> 3-(2,3-Dihydroxyphenyl)propanoate + NADH + H+ (R06784, EC 1.3.1.87). Catalysed by 2,3-dihydroxy-2,3-dihydrophenylpropionate dehydrogenase: CE143_11295.
1-Hydroxymethylnaphthalene => 1-Naphthaldehyde. 1-Hydroxymethylnaphthalene + NAD+ <=> 1-Naphthaldehyde + NADH + H+ (R06917, EC 1.1.1.1). Catalysed by S-(hydroxymethyl)glutathione dehydrogenase / alcohol dehydrogenase: CE143_02695; acetaldehyde dehydrogenase / alcohol dehydrogenase: CE143_12625; alcohol dehydrogenase: CE143_08035.
(2-Naphthyl)methanol => 2-Naphthaldehyde. (2-Naphthyl)methanol + NAD+ <=> 2-Naphthaldehyde + NADH + H+ (R06927, EC 1.1.1.1). Catalysed by S-(hydroxymethyl)glutathione dehydrogenase / alcohol dehydrogenase: CE143_02695; acetaldehyde dehydrogenase / alcohol dehydrogenase: CE143_12625; alcohol dehydrogenase: CE143_08035.

Modules complete in this genome:
Homoprotocatechuate degradation, homoprotocatechuate => 2-oxohept-3-enedioate (M00533)
